Drug metabolism in Homo sapiens (part 2 of 4)
Subsystem of blankName (saracardoso/Metabolic_Models), a genome-scale metabolic model of Homo sapiens. It holds 572 reactions and 55 genes.

144. 3-alpha-iso-pravastatin exit into portal blood (MAR12384)
   3-alpha-iso-pravastatin [cytosol] => 3-alpha-iso-pravastatin [extracellular]
   Evidence: PMID 11192473 Closed in the default model.

145. isomerization of pravastatin to 6-epi-pravastatin in hepatocytes (MAR12430)
   pravastatin => 6-epipravastatin  (cytosol)
   Evidence: PMID 9929499, 1680649, 11192473, 9804052 Closed in the default model.

146. efflux of 6-epipravastatin into bile (MAR12428)
   ATP [cytosol] + H2O [cytosol] + 6-epipravastatin [cytosol] => ADP [cytosol] + H+ [cytosol] + Pi [cytosol] + 6-epipravastatin [extracellular]
   Genes: ABCC2 or ABCB11 or ABCG2
   Evidence: PMID 16714062, 17177112

147. 6-epi-pravastatin exit into portal blood (MAR12429)
   6-epipravastatin [cytosol] => 6-epipravastatin [extracellular]
   Evidence: PMID 11192473 Closed in the default model.

148. pravastatin efflux into lumen for excretion into feces (MAR12821)
   ATP [cytosol] + H2O [cytosol] + pravastatin [cytosol] => ADP [cytosol] + H+ [cytosol] + Pi [cytosol] + pravastatin [extracellular]
   Genes: ABCC2 or ABCG2
   Evidence: PMID 17177112 Closed in the default model.

149. uptake of pravastatin by enterocytes via proton coupled mechanism (MAR12825)
   H+ [extracellular] + pravastatin [extracellular] <=> H+ [cytosol] + pravastatin [cytosol]
   Evidence: PMID 11192473, 1680649, 11192473

150. pravastatin exit into portal blood (MAR12827)
   pravastatin [cytosol] => pravastatin [extracellular]
   Evidence: PMID 11192473 Closed in the default model.

151. PVSitr (MAR12979)
   pravastatin [cytosol] <=> pravastatin [endoplasmic reticulum]

152. conversion of pravastatin to 3-alpha-5-beta-dihydroxy pravastatin in entercoytes (MAR12360), EC 1.14.13.-
   H+ + 2 NADPH + 2 O2 + pravastatin => 2 H2O + 2 NADP+ + 3'-alpha,5'beta-dihydroxy-pravastatin / 3'-alpha5'beta6'beta-trihydroxy pravastatin  (endoplasmic reticulum)
   Genes: CYP3A4
   Evidence: PMID 9929499, 1680649, 9804052, 11192473 Closed in the default model.

153. 35DHPVSitr (MAR12889)
   3'-alpha,5'beta-dihydroxy-pravastatin / 3'-alpha5'beta6'beta-trihydroxy pravastatin [endoplasmic reticulum] => 3'-alpha,5'beta-dihydroxy-pravastatin / 3'-alpha5'beta6'beta-trihydroxy pravastatin [cytosol] Closed in the default model.

154. 3-alpha-5-beta-dihydroxy pravastatin exit into portal blood (MAR12361)
   3'-alpha,5'beta-dihydroxy-pravastatin / 3'-alpha5'beta6'beta-trihydroxy pravastatin [cytosol] <=> 3'-alpha,5'beta-dihydroxy-pravastatin / 3'-alpha5'beta6'beta-trihydroxy pravastatin [extracellular]
   Evidence: PMID 11192473

155. oxidation of pravastatin to 3-hydroxy pravastatin in hepatocytes (MAR12375), EC 1.14.13.-, 1.14.13.30
   H+ + NADPH + O2 + pravastatin => H2O + NADP+ + 3'-S-hydroxy-pravastatin  (endoplasmic reticulum)
   Genes: CYP3A4 or CYP4F2 or CYP4F3
   Evidence: PMID 9929499, 1680649, 9804052, 11192473 Closed in the default model.

156. 3HPVSitr (MAR12894)
   3'-S-hydroxy-pravastatin [endoplasmic reticulum] => 3'-S-hydroxy-pravastatin [cytosol] Closed in the default model.

157. efflux of 3-S-hydroxy-pravastatin into bile (MAR12376)
   ATP [cytosol] + H2O [cytosol] + 3'-S-hydroxy-pravastatin [cytosol] => ADP [cytosol] + H+ [cytosol] + Pi [cytosol] + 3'-S-hydroxy-pravastatin [extracellular]
   Genes: ABCC2 or ABCB11 or ABCG2
   Evidence: PMID 16714062, 17177112 Closed in the default model.

158. 3-hydroxy pravastatin exit into portal blood (MAR12377)
   3'-S-hydroxy-pravastatin [cytosol] => 3'-S-hydroxy-pravastatin [extracellular]
   Evidence: PMID 11192473 Closed in the default model.

159. 3HPVSCOAhc (MAR12991)
   ATP + CoA + 3'-S-hydroxy-pravastatin => AMP + PPi + 3'-S-hydroxy-pravastatin-CoA  (cytosol)

160. 3HPVSCOAitm (MAR12895)
   3'-S-hydroxy-pravastatin-CoA [mitochondria] <=> 3'-S-hydroxy-pravastatin-CoA [cytosol]

161. 3HPVSCOAitx (MAR12896)
   3'-S-hydroxy-pravastatin-CoA [cytosol] <=> 3'-S-hydroxy-pravastatin-CoA [peroxisome]

162. beta oxidation of 3-S-hydroxy-pravastatin-CoA to tetranor-CoA in hepatocytes, peroxisomes (MAR12372), EC 1.3.3.6, 4.2.1.17, 1.1.1.35, 2.3.1.16
   2 CoA + 2 H2O + 2 NAD+ + O2 + 3'-S-hydroxy-pravastatin-CoA => 2 acetyl-CoA + 2 H+ + 2 H2O2 + 2 NADH + 3'-S-hydroxy-pravastatin-tetranor-CoA  (peroxisome)
   Genes: ACAA1 or EHHADH or HSD17B4 or ACOX1
   Evidence: PMID 1680649

163. oxidation of pravastatin to desacyl pravastatin in hepatocytes (MAR12569), EC 1.14.13.-
   6 H+ + NADPH + 5 SAH + pravastatin => 2 H2O + NADP+ + 5 SAM + desacyl dehydro-pravastatin  (endoplasmic reticulum)
   Genes: CYP3A4
   Evidence: PMID 9929499, 1680649, 9804052, 11192474

164. DSPVSitr (MAR12946)
   desacyl dehydro-pravastatin [endoplasmic reticulum] <=> desacyl dehydro-pravastatin [cytosol]

165. efflux of desacyl dehydro-pravastatin into bile (MAR12570)
   ATP [cytosol] + H2O [cytosol] + desacyl dehydro-pravastatin [cytosol] => ADP [cytosol] + H+ [cytosol] + Pi [cytosol] + desacyl dehydro-pravastatin [extracellular]
   Genes: ABCC2 or ABCB11 or ABCG2
   Evidence: PMID 16714062, 17177112 Closed in the default model.

166. exit of desacyl dehydro-pravastatin into hepatic vein (MAR12571)
   desacyl dehydro-pravastatin [cytosol] <=> desacyl dehydro-pravastatin [extracellular]
   Evidence: PMID 1680649, 11192473, 9804052, 16714062, 18563955

167. glucuronidation of pravastatin in hepatocytes (MAR12822)
   UDP-glucuronate + pravastatin => H+ + UDP + pravastatin glucuronide  (endoplasmic reticulum)
   Evidence: PMID 1680649, 11950779 Closed in the default model.

168. PVSGLUCitr (MAR12980)
   pravastatin glucuronide [endoplasmic reticulum] => pravastatin glucuronide [cytosol] Closed in the default model.

169. efflux of pravastatin glucuronide into bile (MAR12823)
   ATP [cytosol] + H2O [cytosol] + pravastatin glucuronide [cytosol] => ADP [cytosol] + H+ [cytosol] + Pi [cytosol] + pravastatin glucuronide [extracellular]
   Genes: ABCC2 or ABCB11 or ABCG2
   Evidence: PMID 16714062, 17177112 Closed in the default model.

170. exit of pravastatin glucuronide into hepatic vein (MAR12824)
   pravastatin glucuronide [cytosol] => pravastatin glucuronide [extracellular]
   Evidence: PMID 1680649, 11192473, 9804052, 16714062, 18563955 Closed in the default model.

171. formation of triol metabolite of pravastatin in hepatocytes (MAR12869), EC 1.14.13.-
   2 H+ + 2 NADPH + 2 O2 + pravastatin => H2O2 + 2 NADP+ + triol metabolite of pravastatin  (endoplasmic reticulum)
   Genes: CYP3A4
   Evidence: PMID 9929499, 1680649, 9804052, 11192474 Closed in the default model.

172. oxidation of triol metabolite to 3-keto-5,6,-dihydroxy-pravastatin in hepatocytes (MAR12406), EC 1.14.13.-
   H+ + NADPH + O2 + triol metabolite of pravastatin => 2 H2O + NADP+ + 3-keto-5,6,-dihydroxy-pravastatin  (endoplasmic reticulum)
   Genes: CYP3A4
   Evidence: PMID 9929499, 1680649, 9804052, 11192474 Closed in the default model.

173. 56DHPVSitr (MAR12908)
   3-keto-5,6,-dihydroxy-pravastatin [endoplasmic reticulum] => 3-keto-5,6,-dihydroxy-pravastatin [cytosol] Closed in the default model.

174. efflux of 3-keto-5,6,-dihydroxy-pravastatin into bile (MAR12407)
   ATP [cytosol] + H2O [cytosol] + 3-keto-5,6,-dihydroxy-pravastatin [cytosol] => ADP [cytosol] + H+ [cytosol] + Pi [cytosol] + 3-keto-5,6,-dihydroxy-pravastatin [extracellular]
   Genes: ABCC2 or ABCB11 or ABCG2
   Evidence: PMID 16714062, 17177112 Closed in the default model.

175. exit of 3-keto-5,6,-dihydroxy-pravastatin into hepatic vein (MAR12408)
   3-keto-5,6,-dihydroxy-pravastatin [cytosol] => 3-keto-5,6,-dihydroxy-pravastatin [extracellular]
   Evidence: PMID 1680649, 11192473, 9804052, 16714062, 18563955 Closed in the default model.

176. TRIPVSitr (MAR13019)
   triol metabolite of pravastatin [endoplasmic reticulum] => triol metabolite of pravastatin [cytosol] Closed in the default model.

177. efflux of triol metabolite of pravastatin into bile (MAR12870)
   ATP [cytosol] + H2O [cytosol] + triol metabolite of pravastatin [cytosol] => ADP [cytosol] + H+ [cytosol] + Pi [cytosol] + triol metabolite of pravastatin [extracellular]
   Genes: ABCC2 or ABCB11 or ABCG2
   Evidence: PMID 16714062, 17177112 Closed in the default model.

178. exit of triol metabolite of pravastatin into hepatic vein (MAR12871)
   triol metabolite of pravastatin [cytosol] => triol metabolite of pravastatin [extracellular]
   Evidence: PMID 1680649, 11192473, 9804052, 16714062, 18563955 Closed in the default model.

179. efflux of fluvastatin into bile for excretion into faeces (MAR12725)
   ATP [cytosol] + H2O [cytosol] + fluvastatin [cytosol] => ADP [cytosol] + H+ [cytosol] + Pi [cytosol] + fluvastatin [extracellular] Closed in the default model.

180. efflux of fluvastatin from enterocytes into portal blood (MAR12726)
   fluvastatin [cytosol] => fluvastatin [extracellular]
   Evidence: PMID 11368292 Closed in the default model.

181. threo isomer formation of fluvastatin (MAR12854)
   fluvastatin => threo-isomer of fluvastain  (cytosol)
   Evidence: PMID 8104114 Closed in the default model.

182. exit of threo-isomer of fluvastain into hepatic vein for excretion in urine (MAR12855)
   threo-isomer of fluvastain [cytosol] => threo-isomer of fluvastain [extracellular]
   Evidence: PMID 8104114, 11368292 Closed in the default model.

183. FVSitx (MAR12948)
   fluvastatin [cytosol] <=> fluvastatin [peroxisome]

184. formation of deoxy-fluvastatin-dinor (MAR12562), EC 1.3.3.6, 4.2.1.17, 1.1.1.35, 2.3.1.16
   CoA + H2O + NAD+ + fluvastatin => acetyl-CoA + H+ + H2O2 + NADH + deoxy-fluvastatin-dinor  (peroxisome)
   Genes: ACAA1 or EHHADH or HSD17B4 or ACOX1
   Evidence: PMID 9804052, 8104114

185. DEOXFVSitx (MAR12944)
   deoxy-fluvastatin-dinor [cytosol] <=> deoxy-fluvastatin-dinor [peroxisome]

186. FVSCOAhc (MAR12994)
   ATP + CoA + fluvastatin => AMP + PPi + fluvastatin-CoA form  (cytosol) Closed in the default model.

187. FVSCOAitx (MAR12949)
   fluvastatin-CoA form [cytosol] => fluvastatin-CoA form [peroxisome] Closed in the default model.

188. beta oxidation (4 cycles) & CYP oxidation of fluvastatin-CoA to des-isoproylpropionic-acid-fluvastatin-CoA in hepatocytes (MAR12808), EC 1.3.3.6, 4.2.1.17, 1.1.1.35, 2.3.1.16, 1.14.13.-
   4 CoA + 2 H2O + 4 NAD+ + NADPH + 2 O2 + fluvastatin-CoA form => 4 acetyl-CoA + 3 H+ + 2 H2O2 + 4 NADH + NADP+ + des-isoproylpropionic-acid-fluvastatin-CoA  (peroxisome)
   Genes: ACAA1 or EHHADH or HSD17B4 or CYP2C9 or ACOX1
   Evidence: PMID 9804052, 8104114 Closed in the default model.

189. PROFVSCOAitx (MAR12973)
   des-isoproylpropionic-acid-fluvastatin-CoA [peroxisome] => des-isoproylpropionic-acid-fluvastatin-CoA [cytosol] Closed in the default model.

190. thioesterase/ hydrolase for release of des-isoproylpropionic-acid-fluvastatin in hepatocytes (MAR12809)
   H2O + 2 SAM + des-isoproylpropionic-acid-fluvastatin-CoA => CoA + 2 H+ + 2 SAH + des-isoproylpropionic-acid-fluvastatin  (cytosol)
   Evidence: PMID 9804052, 8104114 Closed in the default model.

191. exit of des-isoproylpropionic-acid-fluvastatin into hepatic vein (MAR12810)
   des-isoproylpropionic-acid-fluvastatin [cytosol] => des-isoproylpropionic-acid-fluvastatin [extracellular]
   Evidence: PMID 8104114, 11368292 Closed in the default model.

192. FVSitr (MAR13023)
   fluvastatin [cytosol] => fluvastatin [endoplasmic reticulum] Closed in the default model.

193. oxidation of fluvastatin to 5-hydroxy-fluvastatin in hepatocytes (MAR12414), EC 1.14.13.-, 1.14.14.1
   H+ + NADPH + O2 + fluvastatin => H2O + NADP+ + 5-hydroxy-fluvastatin  (endoplasmic reticulum)
   Genes: CYP2D6 or CYP2C9 or CYP2C8 or CYP3A4
   Evidence: PMID 10064574, 11368292, 8104114, 9804052 Closed in the default model.

194. glucuronidation of 5-hydroxy-fluvastatin (MAR12412)
   UDP-glucuronate + 5-hydroxy-fluvastatin => H+ + UDP + 5-hydroxy-fluvastatin-glucuronide  (endoplasmic reticulum)
   Evidence: PMID 8104114 Closed in the default model.

195. glucuronidation of 6-hydroxy-fluvastatin (MAR12444)
   UDP-glucuronate + 5-hydroxy-fluvastatin => H+ + UDP + 6-hydroxy-fluvastatin-glucuronide  (endoplasmic reticulum)
   Evidence: PMID 8104114 Closed in the default model.

196. 5OHFVSitr (MAR12910)
   5-hydroxy-fluvastatin [endoplasmic reticulum] => 5-hydroxy-fluvastatin [cytosol] Closed in the default model.

197. efflux of 5-hydroxy-fluvastatin into bile for excretion into faeces (MAR12415)
   ATP [cytosol] + H2O [cytosol] + 5-hydroxy-fluvastatin [cytosol] => ADP [cytosol] + H+ [cytosol] + Pi [cytosol] + 5-hydroxy-fluvastatin [extracellular] Closed in the default model.

198. oxidation of fluvastatin to 6-hydroxy-fluvastatin in hepatocytes (MAR12446), EC 1.14.13.-
   H+ + NADPH + O2 + fluvastatin => H2O + NADP+ + 6-hydroxy-fluvastatin  (endoplasmic reticulum)
   Genes: CYP2C9
   Evidence: PMID 10064574, 11368292, 8104114, 9804052 Closed in the default model.

199. oxidation of fluvastatin to N-desisopropyl-fluvastatin in hepatocytes (MAR12564), EC 1.14.13.-
   4 H+ + NADPH + O2 + 3 SAH + fluvastatin => H2O2 + NADP+ + 3 SAM + N-desisopropyl-fluvastatin  (endoplasmic reticulum)
   Genes: CYP2C9
   Evidence: PMID 10064574, 11368292, 8104114, 9804052 Closed in the default model.

200. glucuronidation of fluvastatin (MAR12720)
   UDP-glucuronate + fluvastatin => H+ + UDP + fluvstatin-glucuronide  (endoplasmic reticulum)
   Evidence: PMID 15801541, 11950779, 8104114 Closed in the default model.

201. spontaneous conversion of glucuronide to trans-lactone-fluvastatin in hepatocytes (MAR12857)
   fluvstatin-glucuronide => glucuronate + trans-lactone-fluvastatin  (endoplasmic reticulum)
   Evidence: PMID 15801541, 11950779, 8104114 Closed in the default model.

202. hydrolysis of lactone to fluvastatin in hepatocytes (MAR12724)
   H2O + trans-lactone-fluvastatin => fluvastatin  (endoplasmic reticulum)
   Evidence: PMID 15801541, 11950779, 8104114 Closed in the default model.

203. TLACFVSitr (MAR12984)
   trans-lactone-fluvastatin [endoplasmic reticulum] => trans-lactone-fluvastatin [cytosol] Closed in the default model.

204. exit of trans-lactone-fluvastatin into hepatic vein for excretion in urine (MAR12858)
   trans-lactone-fluvastatin [cytosol] => trans-lactone-fluvastatin [extracellular]
   Evidence: PMID 8104114, 11368292 Closed in the default model.

205. conversion of lactone to acid form of atorvastatin in hepatocytes (MAR12511), EC 3.1.1.2
   H2O + atorvastatin-lactone => H+ + atorvastatin-acid  (cytosol)
   Genes: PON3
   Evidence: PMID 11038166, 14531725, 11950779 Closed in the default model.

206. uptake of atorvastatin by enterocytes by MCT1 (MAR12509)
   H+ [extracellular] + atorvastatin-acid [extracellular] <=> H+ [cytosol] + atorvastatin-acid [cytosol]
   Genes: SLC16A1
   Evidence: PMID 10751037, 14695265, 9639576

207. efflux of atorvastatin acid by P-gp from the enterocytes into lumen (MAR12514), EC 3.6.3.44
   ATP [cytosol] + H2O [cytosol] + atorvastatin-acid [cytosol] => ADP [cytosol] + H+ [cytosol] + Pi [cytosol] + atorvastatin-acid [extracellular]
   Genes: ABCB1
   Evidence: PMID 10751037, 15616150

208. passive diffusion of atorvastatin into enterocytes (MAR12513)
   atorvastatin-acid [extracellular] => atorvastatin-acid [cytosol]
   Evidence: PMID 21710988, 14531725 Closed in the default model.

209. lactonization of atorvastatin in hepatocytes (MAR12520)
   ATP + atorvastatin-acid => AMP + PPi + atorvastatin-lactone  (cytosol)
   Evidence: PMID 11038166, 14531725, 11950779 Closed in the default model.

210. efflux of atorvastatin lactone by P-gp from the enterocytes into lumen (MAR12523), EC 3.6.3.44
   ATP [cytosol] + H2O [cytosol] + atorvastatin-lactone [cytosol] => ADP [cytosol] + H+ [cytosol] + Pi [cytosol] + atorvastatin-lactone [extracellular]
   Genes: ABCB1
   Evidence: PMID 15616150

211. passive diffusion of atorvastatin lactone into hepatocytes (MAR12522)
   atorvastatin-lactone [extracellular] => atorvastatin-lactone [cytosol]
   Evidence: PMID 21710988, 14531725 Closed in the default model.

212. ATVLACitr (MAR13010)
   atorvastatin-lactone [cytosol] => atorvastatin-lactone [endoplasmic reticulum] Closed in the default model.

213. oxidation of atorvastatin lactone to 2-hydroxy-atorvastatin-lactone in hepatocytes (MAR12349), EC 1.14.13.-, 1.14.14.1
   H+ + NADPH + O2 + atorvastatin-lactone => H2O + NADP+ + 2-hydroxy-atorvastatin-lactone / ortho-hydroxy-atorvastatin lactone  (endoplasmic reticulum)
   Genes: CYP3A5 or CYP3A4
   Evidence: PMID 14531725, 9804052, 12036392, 15998357, 16388406, 18720283 Closed in the default model.

214. glucuronidation of 2-hydroxy-atorvastatin-lactone in hepatocytes (MAR12347), EC 2.4.1.17
   UDP-glucuronate + 2-hydroxy-atorvastatin-lactone / ortho-hydroxy-atorvastatin lactone => H+ + UDP + 2-hydroxy-atorvastatin-lactone-glucuronide  (endoplasmic reticulum)
   Genes: UGT1A3 or UGT1A4
   Evidence: PMID 17470524, 16258024 Closed in the default model.

215. 2HATVLACGLUCitr (MAR12885)
   2-hydroxy-atorvastatin-lactone-glucuronide [endoplasmic reticulum] => 2-hydroxy-atorvastatin-lactone-glucuronide [cytosol] Closed in the default model.

216. efflux of 2-hydroxy-atorvastatin-lactone-glucuronide into bile (MAR12348)
   ATP [cytosol] + H2O [cytosol] + 2-hydroxy-atorvastatin-lactone-glucuronide [cytosol] => ADP [cytosol] + H+ [cytosol] + Pi [cytosol] + 2-hydroxy-atorvastatin-lactone-glucuronide [extracellular]
   Genes: ABCC2 or ABCB1
   Evidence: PMID 17470524, 16258024 Closed in the default model.

217. oxidation of atorvastatin lactone to 4-hydroxy-atorvastatin-lactone in hepatocytes (MAR12397), EC 1.14.13.-, 1.14.14.1
   H+ + NADPH + O2 + atorvastatin-lactone => H2O + NADP+ + 4-hydroxy-atorvastatin-lactone / para-hydroxy-atorvastatin lactone  (endoplasmic reticulum)
   Genes: CYP3A5 or CYP3A4
   Evidence: PMID 14531725, 9804052, 12036392, 15998357, 16388406, 18720283 Closed in the default model.

218. 4HATVLACitr (MAR12905)
   4-hydroxy-atorvastatin-lactone / para-hydroxy-atorvastatin lactone [endoplasmic reticulum] => 4-hydroxy-atorvastatin-lactone / para-hydroxy-atorvastatin lactone [cytosol] Closed in the default model.

219. conversion of 4-hydroxy-atorvastatin-lactone to its acid form in hepatocytes (MAR12393), EC 3.1.1.2
   H2O + 4-hydroxy-atorvastatin-lactone / para-hydroxy-atorvastatin lactone => H+ + 4-hydroxy-atorvastatin-acid / para-hydroxy-atorvastatin acid  (cytosol)
   Genes: PON3
   Evidence: PMID 11038166, 14531725, 11950779 Closed in the default model.

220. efflux of 4-hydroxy-atorvastatin-acid into bile (MAR12394)
   ATP [cytosol] + H2O [cytosol] + 4-hydroxy-atorvastatin-acid / para-hydroxy-atorvastatin acid [cytosol] => ADP [cytosol] + H+ [cytosol] + Pi [cytosol] + 4-hydroxy-atorvastatin-acid / para-hydroxy-atorvastatin acid [extracellular]
   Genes: ABCC2 or ABCB1
   Evidence: PMID 17470524, 16258024

221. efflux of 4-hydroxy-atorvastatin-acid into portal blood (MAR12395)
   4-hydroxy-atorvastatin-acid / para-hydroxy-atorvastatin acid [cytosol] => 4-hydroxy-atorvastatin-acid / para-hydroxy-atorvastatin acid [extracellular]
   Evidence: PMID 14531725, 9804052, 12036392, 18720283 Closed in the default model.

222. conversion of 4-hydroxy-atorvastatin-lactone to its acid form in hepatocytes (MAR12398)
   ATP + 4-hydroxy-atorvastatin-acid / para-hydroxy-atorvastatin acid => AMP + PPi + 4-hydroxy-atorvastatin-lactone / para-hydroxy-atorvastatin lactone  (cytosol)
   Evidence: PMID 11038166, 14531725, 11950779 Closed in the default model.

223. efflux of 4-hydroxy-atorvastatin-lactone into bile (MAR12399)
   ATP [cytosol] + H2O [cytosol] + 4-hydroxy-atorvastatin-lactone / para-hydroxy-atorvastatin lactone [cytosol] => ADP [cytosol] + H+ [cytosol] + Pi [cytosol] + 4-hydroxy-atorvastatin-lactone / para-hydroxy-atorvastatin lactone [extracellular]
   Genes: ABCC2 or ABCB1
   Evidence: PMID 17470524, 16258024

224. efflux of 4-hydroxy-atorvastatin-lactone into portal blood (MAR12400)
   4-hydroxy-atorvastatin-lactone / para-hydroxy-atorvastatin lactone [cytosol] => 4-hydroxy-atorvastatin-lactone / para-hydroxy-atorvastatin lactone [extracellular]
   Evidence: PMID 14531725, 9804052, 12036392, 18720283 Closed in the default model.

225. glucuronidation of atorvastatin lactone to atorvastain lactone ether glucuronide (G3) in hepatocytes (MAR12517), EC 2.4.1.17
   UDP-glucuronate + atorvastatin-lactone => H+ + UDP + atorvastatin-lactone-ether-glucuronide / G3  (endoplasmic reticulum)
   Genes: UGT2B7 or UGT1A1 or UGT1A8 or UGT1A3 or UGT1A4
   Evidence: PMID 17470524 Closed in the default model.

226. spontaneous conversion of atorvastain lactone ether glucuronide (G3) to atorvastatin-lactone in hepatocytes (MAR12521)
   H2O + atorvastatin-lactone-ether-glucuronide / G3 => glucuronate + atorvastatin-lactone  (endoplasmic reticulum)
   Evidence: PMID 17470524 Closed in the default model.

227. ATVACIDitr (MAR13009)
   atorvastatin-acid [cytosol] => atorvastatin-acid [endoplasmic reticulum] Closed in the default model.

228. oxidation of atorvastatin acid to 2-hydroxy-atorvastatin-acid in hepatocytes (MAR12342), EC 1.14.13.-, 1.14.14.1
   H+ + NADPH + O2 + atorvastatin-acid => H2O + NADP+ + 2-hydroxy-atorvastatin-acid / ortho-hydroxy-atorvastatin acid  (endoplasmic reticulum)
   Genes: CYP3A5 or CYP2C8 or CYP3A4
   Evidence: PMID 14531725, 9804052, 12036392, 15998357, 16388406, 18720283 Closed in the default model.

229. glucuronidation of 2-hydroxy-atorvastatin-acid in hepatocytes (MAR12340), EC 2.4.1.17
   UDP-glucuronate + 2-hydroxy-atorvastatin-acid / ortho-hydroxy-atorvastatin acid => UDP + 2-hydroxy-atorvastatin-acyl-glucuronide  (endoplasmic reticulum)
   Genes: UGT1A3 or UGT1A4
   Evidence: PMID 17470524, 16258024 Closed in the default model.

230. 2HATVACIDGLUCitr (MAR12884)
   2-hydroxy-atorvastatin-acyl-glucuronide [endoplasmic reticulum] => 2-hydroxy-atorvastatin-acyl-glucuronide [cytosol] Closed in the default model.

231. efflux of 2-hydroxy-atorvastatin-acyl-glucuronide into bile (MAR12341)
   ATP [cytosol] + H2O [cytosol] + 2-hydroxy-atorvastatin-acyl-glucuronide [cytosol] => ADP [cytosol] + H+ [cytosol] + Pi [cytosol] + 2-hydroxy-atorvastatin-acyl-glucuronide [extracellular]
   Genes: ABCC2 or ABCB1
   Evidence: PMID 17470524, 16258024 Closed in the default model.

232. 2HATVACIDitr (MAR13026)
   2-hydroxy-atorvastatin-acid / ortho-hydroxy-atorvastatin acid [endoplasmic reticulum] => 2-hydroxy-atorvastatin-acid / ortho-hydroxy-atorvastatin acid [cytosol] Closed in the default model.

233. conversion of 2-hydroxy-atorvastatin-acid to its lactone form in hepatocytes (MAR12339)
   ATP + 2-hydroxy-atorvastatin-acid / ortho-hydroxy-atorvastatin acid => AMP + PPi + 2-hydroxy-atorvastatin-lactone / ortho-hydroxy-atorvastatin lactone  (cytosol)
   Evidence: PMID 11038166, 14531725, 11950779 Closed in the default model.

234. conversion of 2-hydroxy-atorvastatin-lactone to its acid form in hepatocytes (MAR12343), EC 3.1.1.2
   H2O + 2-hydroxy-atorvastatin-lactone / ortho-hydroxy-atorvastatin lactone => H+ + 2-hydroxy-atorvastatin-acid / ortho-hydroxy-atorvastatin acid  (cytosol)
   Genes: PON3
   Evidence: PMID 11038166, 14531725, 11950779 Closed in the default model.

235. efflux of 2-hydroxy-atorvastatin-acid into bile (MAR12344)
   ATP [cytosol] + H2O [cytosol] + 2-hydroxy-atorvastatin-acid / ortho-hydroxy-atorvastatin acid [cytosol] => ADP [cytosol] + H+ [cytosol] + Pi [cytosol] + 2-hydroxy-atorvastatin-acid / ortho-hydroxy-atorvastatin acid [extracellular]
   Genes: ABCC2 or ABCB1
   Evidence: PMID 17470524, 16258024

236. efflux of 2-hydroxy-atorvastatin-acid into portal blood (MAR12345)
   2-hydroxy-atorvastatin-acid / ortho-hydroxy-atorvastatin acid [cytosol] => 2-hydroxy-atorvastatin-acid / ortho-hydroxy-atorvastatin acid [extracellular]
   Evidence: PMID 14531725, 9804052, 12036392, 18720283 Closed in the default model.

237. efflux of 2-hydroxy-atorvastatin-lactone into bile (MAR12350)
   ATP [cytosol] + H2O [cytosol] + 2-hydroxy-atorvastatin-lactone / ortho-hydroxy-atorvastatin lactone [cytosol] => ADP [cytosol] + H+ [cytosol] + Pi [cytosol] + 2-hydroxy-atorvastatin-lactone / ortho-hydroxy-atorvastatin lactone [extracellular]
   Genes: ABCC2 or ABCB1
   Evidence: PMID 17470524, 16258024

238. efflux of 2-hydroxy-atorvastatin-lactone into portal blood (MAR12351)
   2-hydroxy-atorvastatin-lactone / ortho-hydroxy-atorvastatin lactone [cytosol] => 2-hydroxy-atorvastatin-lactone / ortho-hydroxy-atorvastatin lactone [extracellular]
   Evidence: PMID 14531725, 9804052, 12036392, 18720283 Closed in the default model.

239. oxidation of atorvastatin acid to 4-hydroxy-atorvastatin-acid in hepatocytes (MAR12392), EC 1.14.13.-, 1.14.14.1
   H+ + NADPH + O2 + atorvastatin-acid => H2O + NADP+ + 4-hydroxy-atorvastatin-acid / para-hydroxy-atorvastatin acid  (endoplasmic reticulum)
   Genes: CYP3A5 or CYP2C8 or CYP3A4
   Evidence: PMID 14531725, 9804052, 12036392, 15998357, 16388406, 18720283 Closed in the default model.

240. 4HATVACIDitr (MAR12904)
   4-hydroxy-atorvastatin-acid / para-hydroxy-atorvastatin acid [endoplasmic reticulum] => 4-hydroxy-atorvastatin-acid / para-hydroxy-atorvastatin acid [cytosol] Closed in the default model.

241. glucuronidation of atorvastatin to atorvastatin acyl glucuronide (G2) in hepatocytes (MAR12515), EC 2.4.1.17
   UDP-glucuronate + atorvastatin-acid => UDP + atorvastatin-acyl-glucuronide / G2  (endoplasmic reticulum)
   Genes: UGT2B7 or UGT1A1 or UGT1A8 or UGT1A3 or UGT1A4
   Evidence: PMID 17470524 Closed in the default model.

242. spontaneous conversion of glucuronide (G2) to lactone form of atorvastatin (MAR12519)
   atorvastatin-acyl-glucuronide / G2 => glucuronate + atorvastatin-lactone  (endoplasmic reticulum)
   Evidence: PMID 17470524 Closed in the default model.

243. glucuronidation of atorvastatin to atorvastatin ether glucuronide (G1) in hepatocytes (MAR12516), EC 2.4.1.17
   2 UDP-glucuronate + atorvastatin-acid => 2 H+ + 2 UDP + atorvastatin-ether-glucuronide -G1  (endoplasmic reticulum)
   Genes: UGT1A9 or UGT1A3 or UGT1A4
   Evidence: PMID 17470524 Closed in the default model.

244. spontaneous conversion of atorvastatin ether glucuronide (G1) to atorvastatin-acid (MAR12512)
   2 H2O + atorvastatin-ether-glucuronide -G1 => 2 glucuronate + atorvastatin-acid  (endoplasmic reticulum)
   Evidence: PMID 17470524 Closed in the default model.

245. exit of rosuvastatin into hepatic vein (MAR12834)
   rosuvastatin [cytosol] => rosuvastatin [extracellular]
   Evidence: PMID 11256847, 14693307 Closed in the default model.

246. RSVitr (MAR13018)
   rosuvastatin [cytosol] => rosuvastatin [endoplasmic reticulum] Closed in the default model.

247. demethylation of rosuvastatin in hepatocytes (MAR12792), EC 1.14.13.-
   H+ + NADPH + O2 + 2 SAH + rosuvastatin => H2O2 + NADP+ + 2 SAM + N-desmethyl-rosuvastatin  (endoplasmic reticulum)
   Genes: CYP2C9 or CYP2C19
   Evidence: PMID 14693307, 11256847, 22108655 Closed in the default model.

248. glucuronidation of rosuvastatin in hepatocytes (MAR12829)
   2 UDP-glucuronate + rosuvastatin => 2 UDP + rosuvastatin-glucuronide  (endoplasmic reticulum)
   Evidence: PMID 14693307, 11256847, 22108655 Closed in the default model.

249. spontaneous conversion to rosuvastatin-5S-lactone in hepatocytes (MAR12830)
   rosuvastatin-glucuronide => 2 glucuronate + rosuvastatin-5S-lactone  (endoplasmic reticulum)
   Evidence: PMID 14693307, 11256847, 22108655, 11950779, 15801541 Closed in the default model.

250. beta-glucuronidase of rosuvastatin-glucuronide in hepatocytes (MAR12833)
   2 H2O + rosuvastatin-glucuronide => 2 glucuronate + 2 H+ + rosuvastatin  (endoplasmic reticulum)
   Evidence: PMID 14693307, 11256847, 22108655, 11950779, 15801541 Closed in the default model.

251. efflux of thiomethyl-sulphoxide-acetaminophen-glucuronide into hepatic vein (MAR12872)
   ATP [cytosol] + H2O [cytosol] + thiomethyl-sulphoxide-acetaminophen-glucuronide [cytosol] => ADP [cytosol] + H+ [cytosol] + Pi [cytosol] + thiomethyl-sulphoxide-acetaminophen-glucuronide [extracellular]
   Evidence: PMID 1026559, 11215692 Closed in the default model.

252. 3ISPVSitr (MAR12900)
   3-alpha-iso-pravastatin [endoplasmic reticulum] => 3-alpha-iso-pravastatin [cytosol] Closed in the default model.

253. 3OHACMPitr (MAR12902)
   3-hydroxy-acetaminophen [cytosol] => 3-hydroxy-acetaminophen [endoplasmic reticulum] Closed in the default model.

254. 5OHFVSGLUitr (MAR12911)
   5-hydroxy-fluvastatin-glucuronide [cytosol] => 5-hydroxy-fluvastatin-glucuronide [endoplasmic reticulum] Closed in the default model.

255. 6CSMVitr (MAR12914)
   6'-beta-carboxy-simvastatin-lactone form [cytosol] => 6'-beta-carboxy-simvastatin-lactone form [endoplasmic reticulum] Closed in the default model.

256. 6HMSMVitr (MAR12917)
   6'-beta-hydroxy-methyl-simvastatin-lactone form [cytosol] => 6'-beta-hydroxy-methyl-simvastatin-lactone form [endoplasmic reticulum] Closed in the default model.

257. 6OHFVSitr (MAR12921)
   6-hydroxy-fluvastatin [cytosol] => 6-hydroxy-fluvastatin [endoplasmic reticulum] Closed in the default model.

258. 6OHFVSGLUitr (MAR12922)
   6-hydroxy-fluvastatin-glucuronide [cytosol] => 6-hydroxy-fluvastatin-glucuronide [endoplasmic reticulum] Closed in the default model.

259. AM1ACCSitr (MAR12929)
   AM1Ac (cyclosporine) [cytosol] => AM1Ac (cyclosporine) [endoplasmic reticulum] Closed in the default model.

260. AM1CGLCitr (MAR12933)
   AM1c-glucuronide (cyclosporine) [cytosol] => AM1c-glucuronide (cyclosporine) [endoplasmic reticulum] Closed in the default model.

261. CARIBUPGLU_Sitr (MAR12937)
   S-carboxy ibuprofen glucuronide [cytosol] => S-carboxy ibuprofen glucuronide [endoplasmic reticulum] Closed in the default model.

262. CRVSM31itr (MAR12942)
   cerivastatin-M31 [cytosol] => cerivastatin-M31 [endoplasmic reticulum] Closed in the default model.

263. DESFVSitr (MAR12945)
   N-desisopropyl-fluvastatin [cytosol] => N-desisopropyl-fluvastatin [endoplasmic reticulum] Closed in the default model.

264. EPOXTACitr (MAR12947)
   31-O-Desmethyl,19-Hydroxy,37, 39-Epoxy-tacrolimus [cytosol] => 31-O-Desmethyl,19-Hydroxy,37, 39-Epoxy-tacrolimus [endoplasmic reticulum] Closed in the default model.

265. FVSTETitr (MAR12950)
   des-isopropyl-dihydro-fluvastatin-tetranor [cytosol] => des-isopropyl-dihydro-fluvastatin-tetranor [endoplasmic reticulum] Closed in the default model.

266. glucuronidation of des-isopropyl-dihydro-fluvastatin-tetranor (MAR12721)
   UDP-glucuronate + des-isopropyl-dihydro-fluvastatin-tetranor => H+ + UDP + des-isopropyl-dihydro-fluvastatin-tetranor-glucuronide  (endoplasmic reticulum)
   Evidence: PMID 8104114 Closed in the default model.

267. FVSTETGLUitr (MAR12951)
   des-isopropyl-dihydro-fluvastatin-tetranor-glucuronide [cytosol] => des-isopropyl-dihydro-fluvastatin-tetranor-glucuronide [endoplasmic reticulum] Closed in the default model.

268. GLC3MEACPitr (MAR12952)
   glucuronide-conjugate of 3-methoxy-acetaminophen [cytosol] => glucuronide-conjugate of 3-methoxy-acetaminophen [endoplasmic reticulum] Closed in the default model.

269. GTACMPitr (MAR12954)
   glucuronide-thiomethyl-acetaminophen conjugate [cytosol] => glucuronide-thiomethyl-acetaminophen conjugate [endoplasmic reticulum] Closed in the default model.

270. LSTN1GLUCitr (MAR12958)
   Losartan-N1-glucuronide [cytosol] => Losartan-N1-glucuronide [endoplasmic reticulum] Closed in the default model.

271. LSTNM1itr (MAR12960)
   Losartan-M1 [cytosol] => Losartan-M1 [endoplasmic reticulum] Closed in the default model.

272. LSTNM2itr (MAR12961)
   Losartan-M2 [cytosol] => Losartan-M2 [endoplasmic reticulum] Closed in the default model.

273. LSTNM4itr (MAR12962)
   Losartan-M4 (glucuronide derivative) [cytosol] => Losartan-M4 (glucuronide derivative) [endoplasmic reticulum] Closed in the default model.

274. LSTNM5itr (MAR12963)
   Losartan-M5 [cytosol] => Losartan-M5 [endoplasmic reticulum] Closed in the default model.

275. NDERSVitr (MAR12970)
   N-desmethyl-rosuvastatin [cytosol] => N-desmethyl-rosuvastatin [endoplasmic reticulum] Closed in the default model.

276. PTVSTM3itr (MAR12978)
   pitavastatin-M3 [cytosol] => pitavastatin-M3 [endoplasmic reticulum] Closed in the default model.

277. RSVLACitr (MAR12981)
   rosuvastatin-5S-lactone [cytosol] => rosuvastatin-5S-lactone [endoplasmic reticulum] Closed in the default model.

278. TMDM3itr (MAR12988)
   Torasemide-M3 [cytosol] => Torasemide-M3 [endoplasmic reticulum] Closed in the default model.

279. TMDM5itr (MAR12989)
   Torasemide-M5 [cytosol] => Torasemide-M5 [endoplasmic reticulum] Closed in the default model.

280. TSACMGLUCitr (MAR12990)
   thiomethyl-sulphoxide-acetaminophen-glucuronide [cytosol] => thiomethyl-sulphoxide-acetaminophen-glucuronide [endoplasmic reticulum] Closed in the default model.

281. H2O2itr (MAR13002)
   H2O2 [endoplasmic reticulum] => H2O2 [cytosol] Closed in the default model.

282. UDPRIBc (MAR13003)
   H2O + NAD+ + UDP-glucuronate => CO2 + NADH + udp-ribose  (cytosol) Closed in the default model.

283. PAPSitr (MAR13005)
   PAPS [endoplasmic reticulum] => PAPS [cytosol] Closed in the default model.

284. sulphation of acetaminophen in hepatocytes (MAR12468), EC 2.8.2.1
   PAPS + acetaminophen/paracetamol => H+ + PAP + sulphate-conjugate-acetaminophen  (cytosol)
   Genes: SULT1A1
   Evidence: PMID 2088871, 11535246, 9194521, 11215692 Closed in the default model.

285. efflux of acetaminophen-sulphate into hepatic vein (MAR12850)
   ATP [cytosol] + H2O [cytosol] + sulphate-conjugate-acetaminophen [cytosol] => ADP [cytosol] + H+ [cytosol] + Pi [cytosol] + sulphate-conjugate-acetaminophen [extracellular]
   Genes: ABCC3 or ABCC4
   Evidence: PMID 17640958 Closed in the default model.

286. conjugation of cyclosporine with sulphate for excretion in hepatocytes (MAR12552)
   PAPS + cyclosporine => H+ + PAP + cyclosporine-sulphate  (cytosol)
   Evidence: PMID 8361996 Closed in the default model.

287. efflux of cyclosporine-sulphate into bile (MAR12553)
   ATP [cytosol] + H2O [cytosol] + cyclosporine-sulphate [cytosol] => ADP [cytosol] + H+ [cytosol] + Pi [cytosol] + cyclosporine-sulphate [extracellular]
   Evidence: PMID 8361996, 8595701, 3276417, 1788988 Closed in the default model.